De Novo Triacylglycerol Biosynthesis TG(a-21:0/a-15:0/a-13:0) (PW148085)

Organism: Mus musculus
Category: Metabolic
Propagated by homology from PW039187

Reactions among these elements:
1. Dihydroxyacetone phosphate + NADH => Glycerol 3-phosphate + NAD; catalyst: Glycerol-3-phosphate dehydrogenase [NAD(+)], cytoplasmic (Gpd1)
2. Anteisoheneicosanoyl-CoA + Glycerol 3-phosphate => Coenzyme A + LysoPA(a-21:0/0:0); catalyst: Glycerol-3-phosphate acyltransferase (Gpam)
3. LysoPA(a-21:0/0:0) + Anteisopentadecanoyl-CoA => Coenzyme A + PA(a-21:0/a-15:0); catalyst: 1-Acyl-sn-glycerol-3-phosphate acyltransferase (Agpat2)
4. PA(a-21:0/a-15:0) + Water => DG(a-21:0/a-15:0/0:0) + Phosphate; catalyst: Phosphatidate phosphatase (Lpin1)
5. DG(a-21:0/a-15:0/0:0) + Anteisotridecanoyl-CoA => TG(a-21:0/a-15:0/a-13:0) + Coenzyme A; catalyst: Diacylglycerol O-acyltransferase

Proteins:
Glycerol-3-phosphate dehydrogenase [NAD(+)], cytoplasmic (Gpd1, P13707)

Metabolites:
Anteisoheneicosanoyl-CoA; Anteisopentadecanoyl-CoA; Anteisotridecanoyl-CoA; Coenzyme A; DG(a-21:0/a-15:0/0:0); Dihydroxyacetone phosphate; Glycerol 3-phosphate; Hydrogen Ion; LysoPA(a-21:0/0:0); NAD; NADH; PA(a-21:0/a-15:0); Phosphate; TG(a-21:0/a-15:0/a-13:0); Water

Summary:
A triglyceride (TG, triacylglycerol, TAG, or triacylglyceride) is an ester derived from glycerol and three fatty acids. Triglycerides are the main constituents of body fat in humans and other animals, as well as vegetable fat. They are also present in the blood to enable the bidirectional transference of adipose fat and blood glucose from the liver, and are a major component of human skin oils. (Wikipedia) De novo biosynthesis of triglycerides is also known as the phosphatidic acid pathway, and it is mainly associated with the liver and adipose tissue. All membrane-localized enzymes are coloured dark green in the image. First, dihydroxyacetone phosphate (or glycerone phosphate) from glycolysis is used by the cytosolic enzyme glycerol-3-phosphate dehydrogenase [NAD(+)] to synthesize sn-glycerol 3-phosphate. Second, the mitochondrial outer membrane enzyme glycerol-3-phosphate acyltransferase esterifies an acyl-group to the sn-1 position of sn-glycerol 3-phosphate to form 1-acyl-sn-glycerol 3-phosphate (lysophosphatidic acid or LPA). The next three steps are localized to the endoplasmic reticulum membrane. The enzyme 1-acyl-sn-glycerol-3-phosphate acyltransferase converts LPA into phosphatidic acid (1,2-diacyl-sn-glycerol 3-phosphate) by esterifying an acyl-group to the sn-2 position of the glycerol backbone. Next, magnesium-dependent phosphatidate phosphatase catalyzes the conversion of phosphatidic acid into diacylglycerol. Last, the enzyme diacylglycerol O-acyltransferase synthesizes triacylglycerol from diacylglycerol and a fatty acyl-CoA.